L-leucine degradation V (oxidative Stickland reaction) in an organism or community that the file does not name
Subsystem of 382_genome (pavan-kumar-s/community_modelling), a genome-scale metabolic model of an organism or community that the file does not name. It holds 3 reactions and 1 gene.

1. L-Leucine:2-oxoglutarate aminotransferase, EC 2.6.1.42
   2-Oxoglutarate + L-Leucine <=> L-Glutamate + 4MOP  (cytosol)
   Genes: NODE_1_2511953_2512837

2. L-Valine:2-oxoglutarate aminotransferase, EC 2.6.1.42
   2-Oxoglutarate + L-Valine <=> L-Glutamate + 3-Methyl-2-oxobutanoate  (cytosol)
   Genes: NODE_1_2511953_2512837

3. L-Isoleucine:2-oxoglutarate aminotransferase, EC 2.6.1.42
   2-Oxoglutarate + L-Isoleucine <=> L-Glutamate + 3MOP  (cytosol)
   Genes: NODE_1_2511953_2512837